Alanine and Aspartate Metabolism in Bacteroides coprosuis DSM 18011
Subsystem of EMBL GEMs Bacteroides coprosuis DSM 18011, a genome-scale metabolic model of Bacteroides coprosuis DSM 18011. It holds 6 reactions and 6 genes.
The model file names no subsystems; reactions are grouped by the subsystem or pathway that their identifiers have in BiGG, VMH, KEGG or MetaCyc, so a group may be only a fragment of its pathway.

reaction | equation | compartment | EC | gene rule | PMID
Alanine racemase | L-Alanine <=> D-Alanine | cytosol | 5.1.1.1 | WP_006745695.1 | -
L-asparaginase | L-Asparagine + H2O => L-Aspartate + Ammonium | periplasm | 3.5.1.38 | WP_006744312.1 | -
L-asparaginase | L-Asparagine + H2O => L-Aspartate + Ammonium | cytosol | 3.5.1.38 | WP_006744312.1 | -
Asparagine synthetase | L-Aspartate + ATP + Ammonium => AMP + L-Asparagine + H+ + Diphosphate | cytosol | 6.3.1.1 | WP_006745760.1 | -
L-aspartase | L-Aspartate => Fumarate + Ammonium | cytosol | 4.3.1.1 | WP_006745554.1 | -
Aspartate transaminase | 2-Oxoglutarate + L-Aspartate <=> L-Glutamate + Oxaloacetate | cytosol | 2.6.1.1 | WP_006743508.1 or WP_006744680.1 | -

Genes: WP_006745695.1, WP_006744312.1, WP_006745760.1, WP_006745554.1, WP_006743508.1, WP_006744680.1